Heme synthesis in Escherichia coli DEC14D
Subsystem of AGORA2 Escherichia coli DEC14D, a genome-scale metabolic model of Escherichia coli DEC14D, version 2.01. It holds 9 reactions and 10 genes.

1. Ferrochelatase, Cytosol (FCLTc)
   Fe2+ + Protoporphyrin -> 2 H+ + Protoheme  (cytosol)
   Genes: BE27_RS21345

2. Heme O synthase (HEMEOS), EC 2.5.1.-
   Farnesyl diphosphate + H2O + Protoheme -> Heme O + Diphosphate  (cytosol)
   Genes: BE27_RS21600

3. glutamate-1-semialdehyde aminotransferase (G1SAT), EC 5.4.3.8
   L-Glutamate 1-semialdehyde <-> 5-Amino-4-oxopentanoate  (cytosol)
   Genes: BE27_RS22955

4. Porphobilinogen Synthase (PPBNGS), EC 4.2.1.24
   2 5-Amino-4-oxopentanoate -> 2 H2O + H+ + Porphobilinogen  (cytosol)
   Genes: BE27_RS21910

5. Hydroxymethylbilane Synthase (HMBS), EC 2.5.1.61, 4.3.1.8
   H2O + 4 Porphobilinogen -> Hydroxymethylbilane + 4 Ammonium  (cytosol)
   Genes: BE27_RS03750

6. Uroporphyrinogen-Iii Synthase (UPP3S), EC 4.2.1.75
   Hydroxymethylbilane -> H2O + Uroporphyrinogen III  (cytosol)
   Genes: BE27_RS03755 or (WP_001275861.1 or BE27_RS22070)

7. Uroporphyrinogen Decarboxylase (Uroporphyrinogen Iii) (UPPDC1), EC 4.1.1.37
   4 H+ + Uroporphyrinogen III -> 4 CO2 + Coproporphyrinogen III  (cytosol)
   Genes: BE27_RS02510

8. Coproporphyrinogen Oxidase (O2 Required) (CPPPGO), EC 1.3.3.3
   Coproporphyrinogen III + 2 H+ + O2 -> 2 CO2 + 2 H2O + Protoporphyrinogen IX  (cytosol)
   Genes: BE27_RS10625

9. uroporphyrinogen decarboxylase (uroporphyrinogen I) (UPPDC2b), EC 4.1.1.37
   UroporphyrinogenI + 4 H+ -> 4 CO2 + Coproporphyrinogen I  (cytosol)
   Genes: BE27_RS02510

Genes: BE27_RS10625, BE27_RS21345, BE27_RS22955, BE27_RS21600, BE27_RS03750, BE27_RS21910, BE27_RS03755, WP_001275861.1, BE27_RS22070, BE27_RS02510